Path2Models BMID000000141680: Phosphonate and phosphinate metabolism
Organism: Magnetospirillum magneticum (strain AMB-1 / ATCC 700264)
3 reactions and 3 genes.
The model assigns no subsystems; reactions are grouped by the KEGG pathway of their KEGG reaction, so a group may be only a fragment of its pathway. Arrows are two-way because the pipeline did not curate directions.

1. Phosphonoacetate phosphonohydrolase, EC 3.11.1.2
   H2O + hydrogen phosphonatoacetate(2-) ⇌ H(+) + acetate + phosphate  (intracellular)
   Genes: amb3731

2. acetyl-CoA:demethylphosphinothricin N-acetyltransferase, EC 2.3.1.-
   H(+) + CoA + N-acetyl demethylphosphinothricin ⇌ acetyl-CoA(4-) + demethyl-phosphinothricin  (intracellular)
   Genes: amb2178

3. alpha-D-Ribose-1,2-cyclic-phosphate-5-phosphate + H2O <=> D-Ribose 1,5-bisphosphate, EC 3.1.4.55
   kegg_C20440 + H2O ⇌ alpha-D-ribose 1,5-bisphosphate  (intracellular)
   Genes: amb2446